halo_keggmodel_40 (Halo-GEM): Nitrogen metabolism
Organism: an organism that the file does not name
13 reactions and 16 genes.

1. L-glutamate:ferredoxin oxidoreductase (transaminating), EC 1.4.7.1
   2 L-Glutamate + 2 Oxidized ferredoxin ⇌ 2-Oxoglutarate + L-Glutamine + 2 H+ + 2 Reduced ferredoxin  (system)
   Genes: g2686 or g2685
   Note: Included by getKEGGModelFromOrganism (using HMMs)

2. L-glutamate:NAD+ oxidoreductase (transaminating), EC 1.4.1.14
   NAD+ + 2 L-Glutamate ⇌ NADH + 2-Oxoglutarate + L-Glutamine + H+  (system)
   Genes: g2687 or g2686 or g2685
   Note: Included by getKEGGModelFromOrganism (using HMMs)

3. L-Glutamate:NADP+ oxidoreductase (transaminating), EC 1.4.1.13
   NADP+ + 2 L-Glutamate ⇌ NADPH + 2-Oxoglutarate + L-Glutamine + H+  (system)
   Genes: g2687 or g2686 or g2685
   Note: Included by getKEGGModelFromOrganism (using HMMs)

4. L-glutamate:NAD+ oxidoreductase (deaminating), EC 1.4.1.2, 1.4.1.3
   H2O + NAD+ + L-Glutamate ⇌ NADH + Ammonia + 2-Oxoglutarate + H+  (system)
   Genes: g2828 or g3092
   Note: Included by getKEGGModelFromOrganism (using HMMs)

5. L-Glutamate:NADP+ oxidoreductase (deaminating), EC 1.4.1.3, 1.4.1.4, 1.4.1.13
   H2O + NADP+ + L-Glutamate ⇌ NADPH + Ammonia + 2-Oxoglutarate + H+  (system)
   Genes: g2687 or g2828 or g0536 or g2686 or g2685
   Note: Included by getKEGGModelFromOrganism (using HMMs)

6. nitrite:ferredoxin oxidoreductase, EC 1.7.7.2
   H2O + Nitrite + 2 Oxidized ferredoxin ⇌ 2 Reduced ferredoxin + Nitrate  (system)
   Genes: g2846
   Note: Included by getKEGGModelFromOrganism (using HMMs)

7. nitrite:acceptor oxidoreductase, EC 1.7.99.-
   H2O + Acceptor + Nitrite ⇌ Reduced acceptor + Nitrate  (system)
   Genes: g2846 or g0148 or g0147 or g0145
   Note: Included by getKEGGModelFromOrganism (using HMMs)

8. nitrite:quinone oxidoreductase, EC 1.7.5.1
   Nitrate + Hydroquinone (C15603) ⇌ H2O + Nitrite + Quinone  (system)
   Genes: g0148 or g0147 or g0145
   Note: Included by getKEGGModelFromOrganism (using HMMs)

9. ammonia:NAD+ oxidoreductase, EC 1.7.1.4, 1.7.1.15
   2 H2O + 3 NAD+ + Ammonia ⇌ 3 NADH + 3 H+ + Nitrite  (system)
   Genes: g2843 or g2844
   Note: Included by getKEGGModelFromOrganism (using HMMs)

10. ammonia:ferricytochrome-c oxidoreductase, EC 1.7.2.2
   2 H2O + Ammonia + 6 Ferricytochrome c ⇌ 6 H+ + Nitrite + 6 Ferrocytochrome c  (system)
   Genes: g2713
   Note: Included by getKEGGModelFromOrganism (using HMMs)

11. ATP:carbamate phosphotransferase, EC 2.7.2.2, 6.3.5.5
   ADP + Carbamoyl phosphate → ATP + Carbamate  (system)
   Genes: g2283 or g2282
   Note: Included by getKEGGModelFromOrganism (using HMMs)

12. carbamate hydro-lyase, EC 3.5.1.110, 4.2.1.104
   Carbamate → CO2 + Ammonia  (system)
   Note: Included by getKEGGModelFromOrganism (using HMMs). Spontaneous reaction

13. carbonate hydro-lyase (carbon-dioxide-forming), EC 4.2.1.1
   H2O + CO2 → H+ + HCO3-  (system)
   Genes: g3877
   Note: Included by getKEGGModelFromOrganism (using HMMs)